Alanine, aspartate and glutamate metabolism in an organism or community that the file does not name
Subsystem of SRR9275557.asm1 (Gibbons-Lab/2021_microbiome_course_data), a genome-scale metabolic model of an organism or community that the file does not name. It holds 3 reactions and 2 genes.
The model file names no subsystems; reactions are grouped by the subsystem or pathway that their identifiers have in BiGG, VMH, KEGG or MetaCyc, so a group may be only a fragment of its pathway.

- 2-Oxoglutarate + Beta-Alanine <=> L-Glutamate + Malonate semialdehyde in the cytosol. 3-Aminopropanoate 2-oxoglutarate aminotransferase, encoded by k141_35_42.
- H+ + Malonate semialdehyde <=> Acetaldehyde + CO2 in the cytosol. MSADC, no gene assigned.
- L-Aspartate + H+ => L-Alanine + CO2 in the cytosol. Aspartate 4-decarboxylase (EC 4.1.1.12), encoded by k141_17_21. Rhea 12621, 12622; KEGG R00397; MetaNetX MNXR96078.

Genes: k141_35_42, k141_17_21